# Protein export - Mycobacterium tuberculosis Haarlem/NITR202
KEGG pathway mtuh03060
Organism: Mycobacterium tuberculosis Haarlem/NITR202 (Prokaryotes > Bacteria > Actinomycetota > Mycobacterium)
Projected from a reference pathway through KEGG orthologs, so not all of it need apply to this organism.
Class: Genetic Information Processing > Folding, sorting and degradation

The protein export is the active transport of proteins from the cytoplasm to the exterior of the cell, or to the periplasmic compartment in Gram-negative bacteria. The sec dependent pathway is the general protein export system that transports newly synthesized proteins into or across the cell membrane. The translocation channel is formed from a conserved trimeric membrane protein complex, called the Sec61/SecY complex. The twin-arginine translocation (Tat) pathway is another protein transport system that transports folded proteins in bacteria, archaea, and chloroplasts. Many Tat systems comprise three functionally different membrane proteins, TatA, TatB, and TatC, but TatA and TatE seem to have overlapping functions, with TatA having by far the more important role.

Genes:
  secY (I917_05185): preprotein translocase subunit SecY [K03076]
  secE (I917_04560): preprotein translocase subunit SecE [K03073]
  I917_10235: preprotein translocase subunit secG [K03075]
  secF (I917_18245): preprotein translocase subunit SecF [K03074]
  yajC (I917_18260): preprotein translocase subunit YajC [K03210]
  I917_27580: inner membrane protein translocase component YidC [K03217]
  I917_12950: preprotein translocase subunit SecA [K03070; EC 7.4.2.8]
  I917_20385: signal recognition particle-docking protein FtsY [K03110]
  I917_15330: hypothetical protein [K01551; EC 7.3.2.7, 7.3.-.-]
  tatA (I917_14745): twin arginine translocase protein A [K03116]
  I917_08710: sec-independent translocase [K03117]
  I917_14740: Sec-independent protein translocase transmembrane protein tatC [K03118]
  I917_20265: signal peptidase I [K03100; EC 3.4.21.89]
  I917_10895: lipoprotein signal peptidase [K03101; EC 3.4.23.36]
